One subsystem of AGORA2 Mycoplasma pneumoniae M129, a genome-scale metabolic model of Mycoplasma pneumoniae M129, version 2.01: 7 reactions and 2 genes.
Reactions are grouped by the subsystem they have in other AGORA2 strains.

1. pyruvatethiamin diphosphate acetaldehydetransferase, EC 2.2.1.6
   proton + Pyruvate + Thiamine diphosphate → Carbon dioxide + Hydroxy ethyl Thiamin diphosphate  (cytoplasm)
   Genes: MPN393 and MPN392

2. L-leucine:NAD+ oxidoreductase(deaminating), EC 1.4.1.9
   Water + L-leucine + Nicotinamide adenine dinucleotide ⇌ 4-methyl-2-oxopentanoate + proton + Nicotinamide adenine dinucleotide - reduced + Ammonium  (cytoplasm)

3. 2-oxoisovalerate dehydrogenase (acylating; 4-methyl-2-oxopentaoate), EC 1.2.1.25
   4-methyl-2-oxopentanoate + Coenzyme A + Nicotinamide adenine dinucleotide ⇌ Carbon dioxide + Isovaleryl-CoA + Nicotinamide adenine dinucleotide - reduced  (cytoplasm)

4. Lipoamide synthase, EC 1.2.4.1
   S-Acetyldihydrolipoamide + Thiamine diphosphate → Hydroxy ethyl Thiamin diphosphate + lipoamide  (cytoplasm)
   Genes: MPN393 and MPN392

5. ile-L[c]:nad[c]+ oxidoreductase(deaminating) irreversible
   Water + L-isoleucine + Nicotinamide adenine dinucleotide → 3-methyl-2-oxopentanoate + proton + Nicotinamide adenine dinucleotide - reduced + Ammonium  (cytoplasm)

6. 2-oxoisovalerate dehydrogenase (acylating; 3-methyl-2-oxopentanoate), EC 1.2.1.25
   3-methyl-2-oxopentanoate + Coenzyme A + Nicotinamide adenine dinucleotide → 2-methylbutanoyl-CoA(4-) + Carbon dioxide + Nicotinamide adenine dinucleotide - reduced  (cytoplasm)

7. Valine-pyruvate aminotransferase, reversible, EC 2.6.1.66
   Pyruvate + L-valine ⇌ 3-methyl-2-oxobutanoate + L-alanine  (cytoplasm)

Genes: MPN393, MPN392

Subsystem: Valine, leucine, and isoleucine metabolism